AGORA2 Salmonella enterica subsp enterica serovar Agona str 03 O 05: Starch and sucrose metabolism
Organism: Salmonella enterica subsp enterica serovar Agona str 03 O 05
24 reactions and 27 genes.

1. Amylomaltase (maltotriose) (AMALT1), EC 2.4.1.25
   Maltose + maltotriose → D-glucose + Maltotetraose  (cytosol)
   Genes: SA03_RS10850

2. beta-glucosidase (methyl-alpha-D-glucoside) (MADGBG), EC 3.2.1.21
   H2O + alpha-Methyl-D-glucoside ⇌ D-glucose + methanol  (cytosol)
   Genes: SA03_RS14980 or WP_000871527.1

3. beta-glucosidase (MBDGBG), EC 3.2.1.21
   H2O + beta-Methylglucoside ⇌ D-glucose + methanol  (cytosol)
   Genes: SA03_RS14980 or WP_000871527.1

4. Sucrose:sucrose 1F-beta-D-fructosyltransferase (S1FBFRCTSLT)
   2 Sucrose ⇌ 1F-beta-D-Fructosylsucrose + D-glucose  (cytosol)
   Genes: SA03_RS19030 or WP_000191407.1

5. Amylomaltase (maltotetraose) (AMALT2), EC 2.4.1.25
   Maltose + Maltotetraose → D-glucose + maltopentaose  (cytosol)
   Genes: SA03_RS10850

6. Amylomaltase (maltopentaose) (AMALT3), EC 2.4.1.25
   Maltose + maltopentaose → D-glucose + Maltohexaose  (cytosol)
   Genes: SA03_RS10850

7. Amylomaltase (maltohexaose) (AMALT4), EC 2.4.1.25
   Maltose + Maltohexaose → D-glucose + maltoheptaose  (cytosol)
   Genes: SA03_RS10850

8. Maltodextrin phosphorylase (maltoheptaose) (MLTP3), EC 2.4.1.1
   maltoheptaose + phosphate ⇌ D-Glucose 1-phosphate + Maltohexaose  (cytosol)
   Genes: SA03_RS10855 or WP_000082241.1

9. 3 phospho D glyceroyl phosphate alpha D glucose 1 phosphate 6 phosphotransferase (G16BPS)
   3-Phospho-D-glyceroyl phosphate + D-Glucose 1-phosphate ⇌ 3-Phospho-D-glycerate + Alpha-D-Glucose 1,6-bisphosphate  (cytosol)
   Genes: SA03_RS22240

10. Glucose-1-phosphate cytidylyltransferase (EC 2.7.7.33) (G1PCT)
   CTP + D-Glucose 1-phosphate + H+ ⇌ CDPglucose + Diphosphate  (cytosol)
   Genes: WP_000648785.1 or SA03_RS20645

11. Maltodextrin phosphorylase (maltopentaose) (MLTP1), EC 2.4.1.1
   maltopentaose + phosphate ⇌ D-Glucose 1-phosphate + Maltotetraose  (cytosol)
   Genes: SA03_RS10855 or WP_000082241.1

12. Maltodextrin phosphorylase (maltohexaose) (MLTP2), EC 2.4.1.1
   Maltohexaose + phosphate ⇌ D-Glucose 1-phosphate + maltopentaose  (cytosol)
   Genes: SA03_RS10855 or WP_000082241.1

13. 1,4-beta-D-Glucan glucohydrolase (BGLA), EC 3.2.1.21
   cellobiose + H2O → 2 D-glucose  (cytosol)
   Genes: SA03_RS14980 or WP_000871527.1

14. beta-glucoside kinase, cellobiose kinase (CELLBK)
   ATP + cellobiose → 6-Phospho-beta-D-glucosyl-(1,4)-D-glucose + ADP + H+  (cytosol)
   Genes: WP_001257320.1 or SA03_RS19945

15. glycogen synthase (ADPGlc) (GLCS1), EC 2.4.1.21
   ADP alpha-D-glucoside(2-) → ADP + Glycogen + H+  (cytosol)
   Genes: SA03_RS10950

16. glycogen phosphorylase (GLCP)
   Glycogen + phosphate → D-Glucose 1-phosphate  (cytosol)
   Genes: (SA03_RS10855 or WP_000082241.1) or (SA03_RS10945 or WP_000993424.1)

17. Alpha-Glucosidase (MALT), EC 3.2.1.20
   H2O + Maltose → 2 D-glucose  (cytosol)
   Genes: WP_000107277.1 or SA03_RS16515

18. maltose-6-phosphate hydrolase (MALT6PH), EC 3.2.1.122
   H2O + Maltose 6-phosphate → D-Glucose 6-phosphate + D-glucose  (cytosol)

19. alpha,alpha-trehalose-phosphate synthase (UDP-forming) (TRE6PS), EC 2.4.1.15
   D-Glucose 6-phosphate + UDPglucose → H+ + alpha,alpha-Trehalose 6-phosphate + UDP  (cytosol)
   Genes: SA03_RS12795

20. trehalose-6-phosphate hydrolase (TRE6PH), EC 3.2.1.93
   H2O + alpha,alpha-Trehalose 6-phosphate → D-Glucose 6-phosphate + D-glucose  (cytosol)
   Genes: SA03_RS27075

21. trehalose-phosphatase (TRE6PP), EC 3.1.3.12
   H2O + alpha,alpha-Trehalose 6-phosphate → phosphate + Trehalose  (cytosol)
   Genes: SA03_RS12790

22. Alpha, Alpha-Trehalase (TREH), EC 3.2.1.28
   H2O + Trehalose → 2 D-glucose  (cytosol)
   Genes: (WP_000934254.1 or WP_000612835.1 or SA03_RS13390) or SA03_RS11270

23. maltose O-acetyltransferase (MALTATr), EC 2.3.1.79
   Acetyl-CoA + Maltose ⇌ Acetyl-maltose + CoA  (cytosol)
   Genes: WP_001278793.1 or SA03_RS16185

24. UDPglucose Pyrophosphohydrolase (UDPGP), EC 3.6.1.45, 3.6.1.8, 3.6.1.9
   H2O + UDPglucose → D-Glucose 1-phosphate + 2 H+ + UMP  (cytosol)
   Genes: SA03_RS16075

Genes: SA03_RS10850, SA03_RS14980, WP_000871527.1, WP_001257320.1, SA03_RS19945, SA03_RS22240, WP_000648785.1, SA03_RS20645, SA03_RS10855, WP_000082241.1, SA03_RS10945, WP_000993424.1, SA03_RS10950, WP_000107277.1, SA03_RS16515, WP_001278793.1, SA03_RS16185, SA03_RS19030, WP_000191407.1, SA03_RS27075, SA03_RS12790, SA03_RS12795, WP_000934254.1, WP_000612835.1, SA03_RS13390, SA03_RS11270, SA03_RS16075